Purine synthesis in Bacillus cereus BGSC 6E1
Subsystem of AGORA2 Bacillus cereus BGSC 6E1, a genome-scale metabolic model of Bacillus cereus BGSC 6E1, version 2.01. It holds 11 reactions and 12 genes.

1. adenylsuccinate lyase, EC 4.3.2.2
   N6-(1,2-Dicarboxyethyl)-AMP ⇌ AMP + Fumarate  (cytosol)
   Genes: (BCERE0004_RS01495 or WP_000625683.1) or (BCERE0004_RS01495 or WP_000625683.1)

2. adenylosuccinate lyase, EC 4.3.2.2
   (S)-2-[5-Amino-1-(5-phospho-D-ribosyl)imidazole-4-carboxamido]succinate ⇌ 5-Amino-1-(5-Phospho-D-ribosyl)imidazole-4-carboxamide + Fumarate  (cytosol)
   Genes: (WP_000625683.1 or BCERE0004_RS01495) or (WP_000625683.1 or BCERE0004_RS01495)

3. Phosphoribosylaminoimidazolecarboxamide Formyltransferase, EC 2.1.2.3
   10-Formyltetrahydrofolate + 5-Amino-1-(5-Phospho-D-ribosyl)imidazole-4-carboxamide ⇌ 5-Formamido-1-(5-phospho-D-ribosyl)imidazole-4-carboxamide + 5,6,7,8-Tetrahydrofolate  (cytosol)
   Genes: 526970.3.1121_12.peg

4. IMP Cyclohydrolase, EC 2.1.2.3, 3.5.4.10
   Water + IMP ⇌ 5-Formamido-1-(5-phospho-D-ribosyl)imidazole-4-carboxamide  (cytosol)
   Genes: 526970.3.1121_12.peg

5. Glutamine Phosphoribosyldiphosphate Amidotransferase, EC 2.4.2.14
   L-glutamine + Water + 5-Phospho-alpha-D-ribose 1-diphosphate → L-glutamate + Diphosphate + 5-Phospho-beta-D-ribosylamine  (cytosol)
   Genes: 526970.3.1118.peg

6. phosphoribosylglycinamide synthetase, EC 6.3.4.13
   ATP + Glycine + 5-Phospho-beta-D-ribosylamine → ADP + N1-(5-Phospho-D-ribosyl)glycinamide + proton + hydrogenphosphate  (cytosol)
   Genes: 526970.3.1122.peg

7. phosphoribosylglycinamide formyltransferase, irreversible, EC 2.1.2.2
   10-Formyltetrahydrofolate + N1-(5-Phospho-D-ribosyl)glycinamide → N2-Formyl-N1-(5-phospho-D-ribosyl)glycinamide + proton + 5,6,7,8-Tetrahydrofolate  (cytosol)
   Genes: 526970.3.1120_3.peg

8. Phosphoribosylformylglycinamidine Synthase, EC 6.3.5.3
   ATP + N2-Formyl-N1-(5-phospho-D-ribosyl)glycinamide + L-glutamine + Water → ADP + 2-(Formamido)-N1-(5-phospho-D-ribosyl)acetamidine + L-glutamate + proton + hydrogenphosphate  (cytosol)
   Genes: 526970.3.1115_7.peg or 526970.3.1116_6.peg or 526970.3.1117_5.peg

9. phosphoribosylaminoimidazole synthase, EC 6.3.3.1
   ATP + 2-(Formamido)-N1-(5-phospho-D-ribosyl)acetamidine → ADP + 5-amino-1-(5-phospho-D-ribosyl)imidazole + 2 proton + hydrogenphosphate  (cytosol)
   Genes: 526970.3.1119_8.peg

10. Phosphoribosylaminoimidazole carboxylase, EC 4.1.1.21
   5-amino-1-(5-phospho-D-ribosyl)imidazole + ATP + Bicarbonate → 5-amino-1-(5-phospho-D-ribosyl)imidazole-4-carboxylate + ADP + proton + hydrogenphosphate  (cytosol)
   Genes: 526970.3.1112_9.peg

11. phosphoribosylaminoimidazolesuccinocarboxamide synthase, EC 6.3.2.6
   5-amino-1-(5-phospho-D-ribosyl)imidazole-4-carboxylate + L-aspartate + ATP → (S)-2-[5-Amino-1-(5-phospho-D-ribosyl)imidazole-4-carboxamido]succinate + ADP + proton + hydrogenphosphate  (cytosol)
   Genes: 526970.3.1114_10.peg